AGORA2 Lactobacillus iners SPIN 2503V10 D: Pentose phosphate pathway
Organism: Lactobacillus iners SPIN 2503V10 D
14 reactions and 24 genes.
Reactions are grouped by the subsystem they have in other AGORA2 strains.

reaction | equation | compartment | EC | gene rule | PMID
DRBK: Deoxyribokinase | ATP + 2-deoxy-D-ribose -> 2-deoxy-D-ribose 5-phosphate(2-) + ADP + H+ | cytoplasm | 2.7.1.15 | HMPREF9215_RS04540 or HMPREF9215_RS04535 or WP_006731345.1 or WP_006731354.1 | -
G6PBDH: beta-D-Glucose-6-phosphateNADP+ 1-oxoreductase | beta-D-glucose 6-phosphate + NADP+ <-> 6-phospho-D-glucono-1,5-lactone + H+ + NADPH | cytoplasm | 1.1.1.49 | 879296.3.679_46.peg | -
PGL: 6-Phosphogluconolactonase | 6-phospho-D-glucono-1,5-lactone + H2O -> 6-Phospho-D-gluconate + H+ | cytoplasm | 3.1.1.31 | 879296.3.1041_32.peg | -
GND: Phosphogluconate Dehydrogenase | 6-Phospho-D-gluconate + NADP+ -> CO2 + NADPH + D-ribulose 5-phosphate(2-) | cytoplasm | 1.1.1.351, 1.1.1.44 | 879296.3.757_18.peg | -
RPE: Ribulose 5-Phosphate 3-Epimerase | D-ribulose 5-phosphate(2-) <-> D-xylulose 5-phosphate(2-) | cytoplasm | 5.1.3.1 | WP_006734390.1 or HMPREF9215_RS04625 | -
XU5PG3PL: D-Xylulose 5-phosphate D-glyceraldehyde-3-phosphate-lyase | phosphate + D-xylulose 5-phosphate(2-) -> Acetyl phosphate + Glyceraldehyde 3-phosphate + H2O | cytoplasm | 4.1.2.22 | HMPREF9215_RS04515 or WP_006729148.1 | -
RPI: Ribose-5-Phosphate Isomerase | alpha-D-Ribose 5-phosphate <-> D-ribulose 5-phosphate(2-) | cytoplasm | 5.3.1.6 | HMPREF9215_RS04530 or rpiA [WP_006729151.1] | -
G6PDH2: glucose 6-phosphate dehydrogenase | D-Glucose 6-phosphate + NADP+ -> 6-phospho-D-glucono-1,5-lactone + H+ + NADPH | cytoplasm | - | 879296.3.679_46.peg | -
HMR_9800: ATP:Sedoheptulose 1-Phosphotransferase | Sedoheptulose + ATP <-> Sedoheptulose 1-phosphate + ADP + H+ | cytoplasm | 2.7.1.3 | HMPREF9215_RS00340 | -
PFK_3: ATPSedoheptulose 7-phosphate 1-phosphotransferase | ATP + Sedoheptulose 7-phosphate -> ADP + H+ + Sedoheptulose 1,7-bisphosphate | cytoplasm | 2.7.1.11 | HMPREF9215_RS01485 or HMPREF9215_RS03755 or HMPREF9215_RS03760 | -
FBA3: Sedoheptulose 1,7-bisphosphate D-glyceraldehyde-3-phosphate-lyase | Sedoheptulose 1,7-bisphosphate <-> Dihydroxyacetone phosphate + D-Erythrose 4-phosphate | cytoplasm | 4.1.2.13 | HMPREF9215_RS05600 | -
PPM: Phosphopentomutase | alpha-D-Ribose 1-phosphate <-> alpha-D-Ribose 5-phosphate | cytoplasm | 5.4.2.-, 5.4.2.2, 5.4.2.7 | HMPREF9215_RS00100 or WP_006731545.1 | -
PRPPS: Phosphoribosylpyrophosphate Synthetase | ATP + alpha-D-Ribose 5-phosphate <-> AMP + H+ + 5-Phospho-alpha-D-ribose 1-diphosphate | cytoplasm | 2.7.6.1 | HMPREF9215_RS00830 or G6Z82_RS05925 [WP_006730486.1] or HMPREF9215_RS00485 or G6Z82_RS06275 [WP_006729342.1] | -
RBK: Ribokinase | ATP + D-ribose -> ADP + H+ + alpha-D-Ribose 5-phosphate | cytoplasm | 2.7.1.15 | HMPREF9215_RS04535 or WP_006731345.1 or HMPREF9215_RS04540 or WP_006731354.1 | -